HS (PaulineGHG/aucomana): phenylacetate degradation I (aerobic)
Organism: an organism or community that the file does not name
9 reactions and 14 genes.

reaction | equation | compartment | EC | gene rule | PMID
RXN-10819: phenylacetate-CoA ligase | phenylacetate + ATP + coenzyme A → phenylacetyl-CoA + AMP + diphosphate | cytosol | - | CP000802_1_1480 | -
RXN0-2042: phenylacetate-CoA oxygenase | phenylacetyl-CoA + NADPH + H+ + dioxygen → 2-(1,2-epoxy-1,2-dihydrophenyl)acetyl-CoA + NADP+ + H2O | cytosol | - | (CP000802_1_1471) or (CP000802_1_1470) or (CP000802_1_1472) or (CP000802_1_1474) or (CP000802_1_1473) | -
RXN0-6510: 1,2-epoxyphenylacetyl-CoA isomerase (misleading) | 2-(1,2-epoxy-1,2-dihydrophenyl)acetyl-CoA ⇌ 2-oxepin-2(3H)-ylideneacetyl-CoA | cytosol | - | CP000802_1_1476 | -
RXNMETA-12671: 2-oxepin-2(3H)-ylideneacetyl-CoA hydrolyase | 2-oxepin-2(3H)-ylideneacetyl-CoA + H2O → 3-oxo-5,6-didehydrosuberyl-CoA semialdehyde | cytosol | - | CP000802_1_1469 | -
RXNMETA-12672: 3-oxo-5,6-dehydrosuberyl-CoA semialdehyde dehydrogenase | 3-oxo-5,6-didehydrosuberyl-CoA semialdehyde + NADP+ + H2O → 3-oxo-5,6-didehydrosuberyl-CoA + NADPH + 2 H+ | cytosol | - | CP000802_1_1469 | -
RXN0-6512: 3-oxo-5,6-dehydrosuberyl-CoA thiolase | coenzyme A + 3-oxo-5,6-didehydrosuberyl-CoA → trans-2,3-dehydroadipyl-coA + acetyl-CoA | cytosol | - | CP000802_1_1474 | -
RXN-2425: fatty oxidation complex, alpha subunit FadJ | (3S)-hydroxyadipyl-CoA ⇌ trans-2,3-dehydroadipyl-coA + H2O | cytosol | - | (CP000802_1_1476) or (CP000802_1_4069) or (CP000802_1_1475) or (CP000802_1_2481) or (CP000802_1_4451) | -
RXN0-2044: fatty oxidation complex, alpha subunit FadJ | (3S)-hydroxyadipyl-CoA + NAD+ ⇌ H+ + 3-oxoadipyl-CoA + NADH | cytosol | - | (CP000802_1_2481) or (CP000802_1_4069) or (CP000802_1_1477) | -
RXN-3641: beta-ketoadipyl CoA thiolase | 3-oxoadipyl-CoA + coenzyme A → succinyl-CoA + acetyl-CoA | cytosol | - | (CP000802_1_1479) or (CP000802_1_1474) | -

Genes: CP000802_1_1480, CP000802_1_1476, CP000802_1_4069, CP000802_1_1475, CP000802_1_2481, CP000802_1_4451, CP000802_1_1479, CP000802_1_1474, CP000802_1_1471, CP000802_1_1470, CP000802_1_1472, CP000802_1_1473, CP000802_1_1477, CP000802_1_1469